blankName (saracardoso/Metabolic_Models): Arachidonic acid metabolism
Organism: Homo sapiens
118 reactions and 107 genes.

- arachidonate + H+ + NADPH + O2 -> 7-HETE + H2O + NADP+ in the cytosol. MAR00931 (EC 1.14.14.1), encoded by CYP3A43 or CYP2D6 or CYP3A5 or CYP2C18 or CYP2E1 or CYP2J2 or CYP19A1 or CYP1B1 or CYP2C9 or CYP2C8 or CYP1A1 or CYP1A2 or CYP4B1 or CYP2U1 or CYP3A4 or CYP3A7 or CYP2C19 or CYP2S1 or CYP4F11 or CYP4Z1 or CYP4F12 or CYP4X1 or CYP4F8 or CYP2B6 or CYP2F1 or CYP2A13 or CYP2A7 or CYP2A6 or CYP3A7-CYP3A51P.
- arachidonate + H+ + NADPH + O2 -> 8-HETE + H2O + NADP+ in the cytosol. MAR00932 (EC 1.14.14.1), encoded by CYP3A43 or CYP2D6 or CYP3A5 or CYP2C18 or CYP2E1 or CYP2J2 or CYP19A1 or CYP1B1 or CYP2C9 or CYP2C8 or CYP1A1 or CYP1A2 or CYP4B1 or CYP2U1 or CYP3A4 or CYP3A7 or CYP2C19 or CYP2S1 or CYP4F11 or CYP4Z1 or CYP4F12 or CYP4X1 or CYP4F8 or CYP2B6 or CYP2F1 or CYP2A13 or CYP2A7 or CYP2A6 or CYP3A7-CYP3A51P.
- arachidonate + H+ + NADPH + O2 -> 9-HETE + H2O + NADP+ in the cytosol. MAR00933 (EC 1.14.14.1), encoded by CYP3A43 or CYP2D6 or CYP3A5 or CYP2C18 or CYP2E1 or CYP2J2 or CYP19A1 or CYP1B1 or CYP2C9 or CYP2C8 or CYP1A1 or CYP1A2 or CYP4B1 or CYP2U1 or CYP3A4 or CYP3A7 or CYP2C19 or CYP2S1 or CYP4F11 or CYP4Z1 or CYP4F12 or CYP4X1 or CYP4F8 or CYP2B6 or CYP2F1 or CYP2A13 or CYP2A7 or CYP2A6 or CYP3A7-CYP3A51P.
- arachidonate + H+ + NADPH + O2 -> 10-HETE + H2O + NADP+ in the cytosol. MAR00934 (EC 1.14.14.1), encoded by CYP3A43 or CYP2D6 or CYP3A5 or CYP2C18 or CYP2E1 or CYP2J2 or CYP19A1 or CYP1B1 or CYP2C9 or CYP2C8 or CYP1A1 or CYP1A2 or CYP4B1 or CYP2U1 or CYP3A4 or CYP3A7 or CYP2C19 or CYP2S1 or CYP4F11 or CYP4Z1 or CYP4F12 or CYP4X1 or CYP4F8 or CYP2B6 or CYP2F1 or CYP2A13 or CYP2A7 or CYP2A6 or CYP3A7-CYP3A51P. Closed in the default model.
- arachidonate + H+ + NADPH + O2 -> 11-HETE + H2O + NADP+ in the cytosol. MAR00935 (EC 1.14.14.1), encoded by CYP3A43 or CYP2D6 or CYP3A5 or CYP2C18 or CYP2E1 or CYP2J2 or CYP19A1 or CYP1B1 or CYP2C9 or CYP2C8 or CYP1A1 or CYP1A2 or CYP4B1 or CYP2U1 or CYP3A4 or CYP3A7 or CYP2C19 or CYP2S1 or CYP4F11 or CYP4Z1 or CYP4F12 or CYP4X1 or CYP4F8 or CYP2B6 or CYP2F1 or CYP2A13 or CYP2A7 or CYP2A6 or CYP3A7-CYP3A51P.
- arachidonate + H+ + NADPH + O2 -> 13-HETE + H2O + NADP+ in the cytosol. MAR00936 (EC 1.14.14.1), encoded by CYP3A43 or CYP2D6 or CYP3A5 or CYP2C18 or CYP2E1 or CYP2J2 or CYP19A1 or CYP1B1 or CYP2C9 or CYP2C8 or CYP1A1 or CYP1A2 or CYP4B1 or CYP2U1 or CYP3A4 or CYP3A7 or CYP2C19 or CYP2S1 or CYP4F11 or CYP4Z1 or CYP4F12 or CYP4X1 or CYP4F8 or CYP2B6 or CYP2F1 or CYP2A13 or CYP2A7 or CYP2A6 or CYP3A7-CYP3A51P.
- arachidonate + H+ + NADPH + O2 -> 16(R)-HETE + H2O + NADP+ in the cytosol. MAR00937 (EC 1.14.14.1), encoded by CYP3A43 or CYP2D6 or CYP3A5 or CYP2C18 or CYP2E1 or CYP2J2 or CYP19A1 or CYP1B1 or CYP2C9 or CYP2C8 or CYP1A1 or CYP1A2 or CYP4B1 or CYP2U1 or CYP3A4 or CYP3A7 or CYP2C19 or CYP2S1 or CYP4F11 or CYP4Z1 or CYP4F12 or CYP4X1 or CYP4F8 or CYP2B6 or CYP2F1 or CYP2A13 or CYP2A7 or CYP2A6.
- arachidonate + H+ + NADPH + O2 -> 17-HETE + H2O + NADP+ in the cytosol. MAR00938 (EC 1.14.14.1), encoded by CYP3A43 or CYP2D6 or CYP3A5 or CYP2C18 or CYP2E1 or CYP2J2 or CYP19A1 or CYP1B1 or CYP2C9 or CYP2C8 or CYP1A1 or CYP1A2 or CYP4B1 or CYP2U1 or CYP3A4 or CYP3A7 or CYP2C19 or CYP2S1 or CYP4F11 or CYP4Z1 or CYP4F12 or CYP4X1 or CYP4F8 or CYP2B6 or CYP2F1 or CYP2A13 or CYP2A7 or CYP2A6 or CYP3A7-CYP3A51P.
- arachidonate + H+ + NADPH + O2 -> 18-HETE + H2O + NADP+ in the cytosol. MAR00939 (EC 1.14.14.1), encoded by CYP3A43 or CYP2D6 or CYP3A5 or CYP2C18 or CYP2E1 or CYP2J2 or CYP19A1 or CYP1B1 or CYP2C9 or CYP2C8 or CYP1A1 or CYP1A2 or CYP4B1 or CYP2U1 or CYP3A4 or CYP3A7 or CYP2C19 or CYP2S1 or CYP4F11 or CYP4Z1 or CYP4F12 or CYP4X1 or CYP4F8 or CYP2B6 or CYP2F1 or CYP2A13 or CYP2A7 or CYP2A6 or CYP3A7-CYP3A51P.
- arachidonate + H+ + NADPH + O2 -> 19(S)-HETE + H2O + NADP+ in the cytosol. MAR00940 (EC 1.14.14.1), encoded by CYP3A43 or CYP2D6 or CYP3A5 or CYP2C18 or CYP2E1 or CYP2J2 or CYP19A1 or CYP1B1 or CYP2C9 or CYP2C8 or CYP1A1 or CYP1A2 or CYP4B1 or CYP2U1 or CYP3A4 or CYP3A7 or CYP2C19 or CYP2S1 or CYP4F11 or CYP4Z1 or CYP4F12 or CYP4X1 or CYP4F8 or CYP2B6 or CYP2F1 or CYP2A13 or CYP2A7 or CYP2A6.
- arachidonate + H+ + NADPH + O2 -> 20-hydroxy-arachidonate + H2O + NADP+ in the cytosol. MAR00941 (EC 1.14.15.3), encoded by CYP4A22 or CYP4A11. Closed in the default model.
- arachidonate + H+ + NADPH + O2 -> 5,6-EET + H2O + NADP+ in the cytosol. MAR00942 (EC 1.14.14.1), encoded by CYP3A43 or CYP2D6 or CYP3A5 or CYP2C18 or CYP2E1 or CYP2J2 or CYP19A1 or CYP1B1 or CYP2C9 or CYP2C8 or CYP1A1 or CYP1A2 or CYP4B1 or CYP2U1 or CYP3A4 or CYP3A7 or CYP2C19 or CYP2S1 or CYP4F11 or CYP4Z1 or CYP4F12 or CYP4X1 or CYP4F8 or CYP2B6 or CYP2F1 or CYP2A13 or CYP2A7 or CYP2A6. Closed in the default model.
- 5,6-EET + H2O -> 5,6-DHET in the cytosol. MAR00945 (EC 3.3.2.9, 3.3.2.10), encoded by EPHX2 or EPHX1.
- arachidonate + FADH2 + O2 -> 5,6-EET + FAD + H2O in the cytosol. MAR00943 (EC 1.14.14.1), encoded by CYP3A43 or CYP2D6 or CYP3A5 or CYP2C18 or CYP2E1 or CYP2J2 or CYP19A1 or CYP1B1 or CYP2C9 or CYP2C8 or CYP1A1 or CYP1A2 or CYP4B1 or CYP2U1 or CYP3A4 or CYP3A7 or CYP2C19 or CYP2S1 or CYP4F11 or CYP4Z1 or CYP4F12 or CYP4X1 or CYP4F8 or CYP2B6 or CYP2F1 or CYP2A13 or CYP2A7 or CYP2A6 or CYP3A7-CYP3A51P. PMID 8651708. Closed in the default model.
- arachidonate + FADH2 + O2 -> 5,6-EET + FAD + H2O in the endoplasmic reticulum. MAR00944 (EC 1.14.14.1), encoded by CYP3A43 or CYP2D6 or CYP3A5 or CYP2C18 or CYP2E1 or CYP2J2 or CYP19A1 or CYP1B1 or CYP2C9 or CYP2C8 or CYP1A1 or CYP1A2 or CYP4B1 or CYP2U1 or CYP3A4 or CYP3A7 or CYP2C19 or CYP2S1 or CYP4F11 or CYP4Z1 or CYP4F12 or CYP4X1 or CYP4F8 or CYP2B6 or CYP2F1 or CYP2A13 or CYP2A7 or CYP2A6 or CYP3A7-CYP3A51P. PMID 8651708.
- arachidonate + H+ + NADPH + O2 -> 8,9-EET + H2O + NADP+ in the cytosol. MAR00946 (EC 1.14.14.1), encoded by CYP3A43 or CYP2D6 or CYP3A5 or CYP2C18 or CYP2E1 or CYP2J2 or CYP19A1 or CYP1B1 or CYP2C9 or CYP2C8 or CYP1A1 or CYP1A2 or CYP4B1 or CYP2U1 or CYP3A4 or CYP3A7 or CYP2C19 or CYP2S1 or CYP4F11 or CYP4Z1 or CYP4F12 or CYP4X1 or CYP4F8 or CYP2B6 or CYP2F1 or CYP2A13 or CYP2A7 or CYP2A6. Closed in the default model.
- 8,9-EET + H2O -> 8,9-DHET in the cytosol. MAR00949 (EC 3.3.2.9, 3.3.2.10), encoded by EPHX2 or EPHX1.
- arachidonate + FADH2 + O2 -> 8,9-EET + FAD + H2O in the cytosol. MAR00947 (EC 1.14.14.1), encoded by CYP3A43 or CYP2D6 or CYP3A5 or CYP2C18 or CYP2E1 or CYP2J2 or CYP19A1 or CYP1B1 or CYP2C9 or CYP2C8 or CYP1A1 or CYP1A2 or CYP4B1 or CYP2U1 or CYP3A4 or CYP3A7 or CYP2C19 or CYP2S1 or CYP4F11 or CYP4Z1 or CYP4F12 or CYP4X1 or CYP4F8 or CYP2B6 or CYP2F1 or CYP2A13 or CYP2A7 or CYP2A6 or CYP3A7-CYP3A51P. PMID 8651708. Closed in the default model.
- arachidonate + FADH2 + O2 -> 8,9-EET + FAD + H2O in the endoplasmic reticulum. MAR00948 (EC 1.14.14.1), encoded by CYP3A43 or CYP2D6 or CYP3A5 or CYP2C18 or CYP2E1 or CYP2J2 or CYP19A1 or CYP1B1 or CYP2C9 or CYP2C8 or CYP1A1 or CYP1A2 or CYP4B1 or CYP2U1 or CYP3A4 or CYP3A7 or CYP2C19 or CYP2S1 or CYP4F11 or CYP4Z1 or CYP4F12 or CYP4X1 or CYP4F8 or CYP2B6 or CYP2F1 or CYP2A13 or CYP2A7 or CYP2A6 or CYP3A7-CYP3A51P. PMID 8651708.
- arachidonate + H+ + NADPH + O2 -> 11,12-EET + H2O + NADP+ in the cytosol. MAR00950 (EC 1.14.14.1), encoded by CYP3A43 or CYP2D6 or CYP3A5 or CYP2C18 or CYP2E1 or CYP2J2 or CYP19A1 or CYP1B1 or CYP2C9 or CYP2C8 or CYP1A1 or CYP1A2 or CYP4B1 or CYP2U1 or CYP3A4 or CYP3A7 or CYP2C19 or CYP2S1 or CYP4F11 or CYP4Z1 or CYP4F12 or CYP4X1 or CYP4F8 or CYP2B6 or CYP2F1 or CYP2A13 or CYP2A7 or CYP2A6. Closed in the default model.
- 11,12-EET + H2O -> 11,12-DHET in the cytosol. MAR00953 (EC 3.3.2.9, 3.3.2.10), encoded by EPHX2 or EPHX1.
- 11,12-EET + ATP + CoA + 2 H2O + NAD+ + O2 -> 9,10-epoxy-(6Z,12Z)-octadecadienoic acid + acetyl-CoA + AMP + H2O2 + NADH + PPi in the cytosol. MAR01065 (EC 1.1.1.35, 1.3.3.6, 2.3.1.154, 2.3.1.16, 3.1.2.2, 4.2.1.17, 5.1.99.4, 6.2.1.-), encoded by ACAA1 or HSD17B10 or HADHA or ACOX3 or ACOT7 or ACOT8 or ACOT2 or ECHS1 or SLC27A1 or HSD17B4 or BAAT or HADHB or HADH or SLC27A2 or SLC27A3 or AASDH or ACOX1 or ACSF2 or SLC27A4 or ACAA2 or ACSF3 or ACOT4 or ACOT1 or AMACR.
- 9,10-epoxy-(6Z,12Z)-octadecadienoic acid + ATP + CoA + 2 H2O + NAD+ + O2 -> 7,8-epoxy-(4Z,10Z)-hexadecadienoic acid + acetyl-CoA + AMP + 2 H+ + H2O2 + NADH + PPi in the cytosol. MAR01066 (EC 1.1.1.35, 1.3.3.6, 2.3.1.154, 2.3.1.16, 3.1.2.2, 4.2.1.17, 5.1.99.4, 6.2.1.-), encoded by ACAA1 or HSD17B10 or HADHA or ACOX3 or ACOT7 or ACOT8 or ACOT2 or ECHS1 or SLC27A1 or HSD17B4 or BAAT or HADHB or HADH or SLC27A2 or SLC27A3 or AASDH or ACOX1 or ACSF2 or SLC27A4 or ACAA2 or ACSF3 or ACOT4 or ACOT1 or AMACR.
- 7,8-epoxy-(4Z,10Z)-hexadecadienoic acid + ATP + CoA + 2 H2O + NAD+ + O2 -> 5,6-epoxy-(8Z)-tetradecenoic acid + acetyl-CoA + AMP + H2O2 + NADH + PPi in the cytosol. MAR01067 (EC 1.1.1.35, 1.3.3.6, 2.3.1.154, 2.3.1.16, 3.1.2.2, 4.2.1.17, 5.1.99.4, 6.2.1.-), encoded by ACAA1 or HSD17B10 or HADHA or ACOX3 or ACOT7 or ACOT8 or ACOT2 or ECHS1 or SLC27A1 or HSD17B4 or BAAT or HADHB or HADH or SLC27A2 or SLC27A3 or AASDH or ACOX1 or ACSF2 or SLC27A4 or ACAA2 or ACSF3 or ACOT4 or ACOT1 or AMACR.
- arachidonate + FADH2 + O2 -> 11,12-EET + FAD + H2O in the cytosol. MAR00951 (EC 1.14.14.1), encoded by CYP3A43 or CYP2D6 or CYP3A5 or CYP2C18 or CYP2E1 or CYP2J2 or CYP19A1 or CYP1B1 or CYP2C9 or CYP2C8 or CYP1A1 or CYP1A2 or CYP4B1 or CYP2U1 or CYP3A4 or CYP3A7 or CYP2C19 or CYP2S1 or CYP4F11 or CYP4Z1 or CYP4F12 or CYP4X1 or CYP4F8 or CYP2B6 or CYP2F1 or CYP2A13 or CYP2A7 or CYP2A6 or CYP3A7-CYP3A51P. PMID 8651708. Closed in the default model.
- arachidonate + H+ + NADPH + O2 -> 14,15-EET + H2O + NADP+ in the cytosol. MAR00954 (EC 1.14.14.1), encoded by CYP3A43 or CYP2D6 or CYP3A5 or CYP2C18 or CYP2E1 or CYP2J2 or CYP19A1 or CYP1B1 or CYP2C9 or CYP2C8 or CYP1A1 or CYP1A2 or CYP4B1 or CYP2U1 or CYP3A4 or CYP3A7 or CYP2C19 or CYP2S1 or CYP4F11 or CYP4Z1 or CYP4F12 or CYP4X1 or CYP4F8 or CYP2B6 or CYP2F1 or CYP2A13 or CYP2A7 or CYP2A6. Closed in the default model.
- 14,15-EET + H2O -> 14,15-DHET in the cytosol. MAR00957 (EC 3.3.2.9, 3.3.2.10), encoded by EPHX2 or EPHX1.
- 14,15-EET + ATP + CoA + 2 H2O + NAD+ + O2 -> 12,13-epoxy-(6Z,9Z)-octadecadienoic acid + acetyl-CoA + AMP + H2O2 + NADH + PPi in the cytosol. MAR01068 (EC 1.1.1.35, 1.3.3.6, 2.3.1.154, 2.3.1.16, 3.1.2.2, 4.2.1.17, 5.1.99.4, 6.2.1.-), encoded by ACAA1 or HSD17B10 or HADHA or ACOX3 or ACOT7 or ACOT8 or ACOT2 or ECHS1 or SLC27A1 or HSD17B4 or BAAT or HADHB or HADH or SLC27A2 or SLC27A3 or AASDH or ACOX1 or ACSF2 or SLC27A4 or ACAA2 or ACSF3 or ACOT4 or ACOT1 or AMACR.
- 12,13-epoxy-(6Z,9Z)-octadecadienoic acid + ATP + CoA + 2 H2O + NAD+ + O2 -> 10,11-epoxy-(4Z,7Z)-hexadecadienoic acid + acetyl-CoA + AMP + 2 H+ + H2O2 + NADH + PPi in the cytosol. MAR01069 (EC 1.1.1.35, 1.3.3.6, 2.3.1.154, 2.3.1.16, 3.1.2.2, 4.2.1.17, 5.1.99.4, 6.2.1.-), encoded by ACAA1 or HSD17B10 or HADHA or ACOX3 or ACOT7 or ACOT8 or ACOT2 or ECHS1 or SLC27A1 or HSD17B4 or BAAT or HADHB or HADH or SLC27A2 or SLC27A3 or AASDH or ACOX1 or ACSF2 or SLC27A4 or ACAA2 or ACSF3 or ACOT4 or ACOT1 or AMACR.
- 10,11-epoxy-(4Z,7Z)-hexadecadienoic acid + ATP + CoA + H+ + 2 H2O + NAD+ + O2 -> 8,9-epoxy-(5Z)-tetradecenoic acid + acetyl-CoA + AMP + H2O2 + NADH + PPi in the cytosol. MAR01070 (EC 1.1.1.35, 1.3.3.6, 2.3.1.154, 2.3.1.16, 3.1.2.2, 4.2.1.17, 5.1.99.4, 6.2.1.-), encoded by ACAA1 or HSD17B10 or HADHA or ACOX3 or ACOT7 or ACOT8 or ACOT2 or ECHS1 or SLC27A1 or HSD17B4 or BAAT or HADHB or HADH or SLC27A2 or SLC27A3 or AASDH or ACOX1 or ACSF2 or SLC27A4 or ACAA2 or ACSF3 or ACOT4 or ACOT1 or AMACR.
- arachidonate + FADH2 + O2 -> 14,15-EET + FAD + H2O in the cytosol. MAR00955 (EC 1.14.14.1), encoded by CYP3A43 or CYP2D6 or CYP3A5 or CYP2C18 or CYP2E1 or CYP2J2 or CYP19A1 or CYP1B1 or CYP2C9 or CYP2C8 or CYP1A1 or CYP1A2 or CYP4B1 or CYP2U1 or CYP3A4 or CYP3A7 or CYP2C19 or CYP2S1 or CYP4F11 or CYP4Z1 or CYP4F12 or CYP4X1 or CYP4F8 or CYP2B6 or CYP2F1 or CYP2A13 or CYP2A7 or CYP2A6 or CYP3A7-CYP3A51P. PMID 8651708. Closed in the default model.
- arachidonate + FADH2 + O2 -> 14,15-EET + FAD + H2O in the endoplasmic reticulum. MAR00956 (EC 1.14.14.1), encoded by CYP3A43 or CYP2D6 or CYP3A5 or CYP2C18 or CYP2E1 or CYP2J2 or CYP19A1 or CYP1B1 or CYP2C9 or CYP2C8 or CYP1A1 or CYP1A2 or CYP4B1 or CYP2U1 or CYP3A4 or CYP3A7 or CYP2C19 or CYP2S1 or CYP4F11 or CYP4Z1 or CYP4F12 or CYP4X1 or CYP4F8 or CYP2B6 or CYP2F1 or CYP2A13 or CYP2A7 or CYP2A6 or CYP3A7-CYP3A51P. PMID 8651708.
- arachidonate + O2 -> 5(S)-HPETE in the cytosol. MAR00958 (EC 1.13.11.34), encoded by ALOX5. PMID 3118366, 3164719, 3006030. Closed in the default model.
- 5(S)-HPETE -> H2O + leukotriene A4 in the cytosol. MAR00959 (EC 1.13.11.34), encoded by ALOX5. PMID 3164719, 3118366, 3006030. Closed in the default model.
- 5(S)-HPETE + 2 GSH -> 5(S)-HETE + GSSG + H2O in the cytosol. MAR00960 (EC 1.11.1.9), encoded by GPX7 or PRDX6 or GPX8 or GPX4 or GPX2 or GPX6 or GPX3 or GPX5 or GPX1. Closed in the default model.
- 5(S)-HETE + 2 H+ + O2 -> H2O + leukotriene B4 in the cytosol. MAR00961 (EC 1.13.11.31), encoded by ALOX12. PMID 1326548, 7929234. Closed in the default model.
- leukotriene B4 + NADP+ <-> 5-oxo-12-HETE + H+ + NADPH in the cytosol. Carbonyl Reductase (NADPH) (EC 1.1.1.184), encoded by CBR1 or CBR3. PMID 1326548, 7929234.
- 5-oxo-12-HETE <-> 5-oxo-6-trans-LTB4 in the cytosol. MAR00979, no gene assigned. PMID 1326548, 7929234.
- 5,12-DiHETE + NADP+ <-> 5-oxo-12-HETE + H+ + NADPH in the cytosol. MAR00980 (EC 1.1.1.184), encoded by DHRS4 or CBR1 or CBR3. PMID 7929234, 1326548.
- H+ + leukotriene B4 + NADPH + O2 -> 5,12,20-TriHETE + H2O + NADP+ in the cytosol. Leukotriene-B4 20-Monooxygenase (EC 1.14.13.30), no gene assigned. PMID 10224163, 2377602, 9837935.
- 5(S)-HETE + H+ + NADPH + O2 -> 20-hydroxy-5S-HETE + H2O + NADP+ in the cytosol. MAR00969 (EC 1.14.13.30), encoded by CYP4F11 or CYP4F22 or CYP4F2 or CYP4F8 or CYP4F3. PMID 7929234, 1326548.
- 5(S)-HETE + 2 H+ + O2 -> 5,15-DiHETE + H2O in the cytosol. MAR00971 (EC 1.13.11.34), encoded by ALOX5. PMID 1326548, 7929234.
- 5(S)-HETE + NADP+ <-> 5-oxo-ETE + H+ + NADPH in the cytosol. MAR00973 (EC 1.1.1.184), encoded by DHRS4 or CBR1 or CBR3. PMID 1326548, 7929234.
- 5-oxo-ETE + 2 H+ + O2 -> 5-oxo-12-HETE + H2O in the cytosol. MAR00976 (EC 1.13.11.31), encoded by ALOX12. PMID 7929234, 1326548. Closed in the default model.
- 2 5-oxo-ETE + O2 -> 2 5-oxo-12-HETE in the cytosol. Arachidonate 12-Lipoxygenase (EC 1.13.11.31), encoded by ALOX12. PMID 1326548, 7929234.
- 5(S)-HPETE + 2 GSH -> 5(S)-HETE + GSSG + H2O in the mitochondria. MAR00963 (EC 1.11.1.9), encoded by GPX7 or PRDX6 or GPX8 or GPX4 or GPX2 or GPX6 or GPX3 or GPX5 or GPX1.
- 5(S)-HETE + 2 H+ + O2 -> H2O + leukotriene B4 in the mitochondria. MAR00964 (EC 1.13.11.31), encoded by ALOX12. PMID 1326548, 7929234. Closed in the default model.
- leukotriene B4 + NADP+ <-> H+ + NADPH + 5-oxo-12-HETE in the mitochondria. Carbonyl Reductase (NADPH) (EC 1.1.1.184), encoded by DHRS4. PMID 1326548, 7929234.
- 5(S)-HETE + NADP+ <-> H+ + NADPH + 5-oxo-ETE in the mitochondria. Carbonyl Reductase (NADPH) (EC 1.1.1.184), encoded by DHRS4. PMID 1326548, 7929234.
- O2 + 2 5-oxo-ETE -> 2 5-oxo-12-HETE in the mitochondria. Arachidonate 12-Lipoxygenase (EC 1.13.11.31), no gene assigned. PMID 1326548, 7929234.
- 5(S)-HETE + 2 H+ + O2 -> H2O + leukotriene B4 in the endoplasmic reticulum. MAR00967 (EC 1.13.11.31), encoded by ALOX12. PMID 1326548, 7929234. Closed in the default model.
- 5,12-DiHETE + H+ + NADPH + O2 -> 5,12,20-TriHETE + H2O + NADP+ in the cytosol. MAR00981 (EC 1.14.13.30), encoded by CYP4F11 or CYP4F22 or CYP4F2 or CYP4F8 or CYP4F3. PMID 9837935, 2377602, 10224163.
- arachidonate + O2 -> 15(S)-HPETE in the cytosol. MAR00983 (EC 1.13.11.33), encoded by ALOX15 or ALOX15B. Closed in the default model.
- 15(S)-HPETE <-> 15H-11,12-EETA in the cytosol. MAR00991 (EC 1.14.14.1), encoded by CYP3A43 or CYP2D6 or CYP3A5 or CYP2C18 or CYP2E1 or CYP2J2 or CYP19A1 or CYP1B1 or CYP2C9 or CYP2C8 or CYP1A1 or CYP1A2 or CYP4B1 or CYP2U1 or CYP3A4 or CYP3A7 or CYP2C19 or CYP2S1 or CYP4F11 or CYP4Z1 or CYP4F12 or CYP4X1 or CYP4F8 or CYP2B6 or CYP2F1 or CYP2A13 or CYP2A7 or CYP2A6.
- 11,12,15-THETA <-> 15H-11,12-EETA + H2O in the cytosol. MAR00992 (EC 1.14.14.1), encoded by CYP3A43 or CYP2D6 or CYP3A5 or CYP2C18 or CYP2E1 or CYP2J2 or CYP19A1 or CYP1B1 or CYP2C9 or CYP2C8 or CYP1A1 or CYP1A2 or CYP4B1 or CYP2U1 or CYP3A4 or CYP3A7 or CYP2C19 or CYP2S1 or CYP4F11 or CYP4Z1 or CYP4F12 or CYP4X1 or CYP4F8 or CYP2B6 or CYP2F1 or CYP2A13 or CYP2A7 or CYP2A6.
- 11h-14,15-EETA <-> 15(S)-HPETE in the cytosol. MAR00993 (EC 1.14.14.1), encoded by CYP3A43 or CYP2D6 or CYP3A5 or CYP2C18 or CYP2E1 or CYP2J2 or CYP19A1 or CYP1B1 or CYP2C9 or CYP2C8 or CYP1A1 or CYP1A2 or CYP4B1 or CYP2U1 or CYP3A4 or CYP3A7 or CYP2C19 or CYP2S1 or CYP4F11 or CYP4Z1 or CYP4F12 or CYP4X1 or CYP4F8 or CYP2B6 or CYP2F1 or CYP2A13 or CYP2A7 or CYP2A6.
- 14,15-DiHETE <-> 15(S)-HPETE in the cytosol. MAR01010 (EC 1.13.11.31), encoded by ALOX12. PMID 10224163.
- 15(S)-HPETE + O2 -> 5,6-epoxytetraene + H2O2 in the cytosol. MAR01015 (EC 1.13.11.34), encoded by ALOX5. PMID 9870464, 11323741. Closed in the default model.
- 5,6-epoxytetraene + H2O -> lipoxin B4 in the cytosol. MAR01020 (EC 3.3.2.9, 3.3.2.10), encoded by EPHX2 or EPHX1. PMID 11323741, 9870464. Closed in the default model.
- 5,6-epoxytetraene + H2O -> lipoxin A4 in the cytosol. MAR01025 (EC 3.3.2.9, 3.3.2.10), encoded by EPHX2 or EPHX1. PMID 9870464, 11323741. Closed in the default model.
- arachidonate + O2 -> 15(S)-HPETE in the nucleus. MAR00985 (EC 1.13.11.33), encoded by ALOX15 or ALOX15B. Closed in the default model.
- 15(S)-HPETE + O2 -> 5,6-epoxytetraene + H2O2 in the nucleus. MAR01016 (EC 1.13.11.34), encoded by ALOX5. PMID 9870464, 11323741. Closed in the default model.
- 5,6-epoxytetraene + H2O -> lipoxin B4 in the nucleus. MAR01021 (EC 3.3.2.9, 3.3.2.10), encoded by EPHX2 or EPHX1. PMID 11323741, 9870464. Closed in the default model.
- 5,6-epoxytetraene + H2O <-> lipoxin A4 in the nucleus. MAR01026 (EC 3.3.2.9, 3.3.2.10), encoded by EPHX2 or EPHX1. PMID 9870464, 11323741.
- arachidonate + O2 -> 15(S)-HPETE in the endoplasmic reticulum. MAR00986 (EC 1.13.11.33), encoded by ALOX15 or ALOX15B.
- 15(S)-HPETE + O2 -> 5,6-epoxytetraene + H2O2 in the endoplasmic reticulum. MAR01017 (EC 1.13.11.34), encoded by ALOX5. PMID 9870464, 11323741.
- 5,6-epoxytetraene + H2O <-> lipoxin B4 in the endoplasmic reticulum. MAR01022 (EC 3.3.2.9, 3.3.2.10), encoded by EPHX2 or EPHX1. PMID 11323741, 9870464.
- 5,6-epoxytetraene + H2O <-> lipoxin A4 in the endoplasmic reticulum. MAR01027 (EC 3.3.2.9, 3.3.2.10), encoded by EPHX2 or EPHX1. PMID 9870464, 11323741.
- 11,14,15-THETA <-> 11h-14,15-EETA + H2O in the cytosol. MAR00994 (EC 1.14.14.1), encoded by CYP3A43 or CYP2D6 or CYP3A5 or CYP2C18 or CYP2E1 or CYP2J2 or CYP19A1 or CYP1B1 or CYP2C9 or CYP2C8 or CYP1A1 or CYP1A2 or CYP4B1 or CYP2U1 or CYP3A4 or CYP3A7 or CYP2C19 or CYP2S1 or CYP4F11 or CYP4Z1 or CYP4F12 or CYP4X1 or CYP4F8 or CYP2B6 or CYP2F1 or CYP2A13 or CYP2A7 or CYP2A6.
- arachidonate + H+ + NADPH + O2 -> 15(R)-HETE + H2O + NADP+ in the cytosol. MAR00995 (EC 1.14.99.1), encoded by PTGS2 or PTGS1.
- 15(R)-HETE + O2 -> (5S,6S)-epoxy-(15R)-hydroxy-ETE + H2O in the cytosol. MAR00998 (EC 1.13.11.34), encoded by ALOX5. PMID 11323741, 11323741, 9870464.
- (5S,6S)-epoxy-(15R)-hydroxy-ETE + H2O <-> 15-epi-lipoxin A4 in the cytosol. MAR01002 (EC 3.3.2.9, 3.3.2.10), encoded by EPHX2 or EPHX1. PMID 11323741, 9870464, 11323741.
- (5S,6S)-epoxy-(15R)-hydroxy-ETE + H2O <-> 15-epi-lipoxin B4 in the cytosol. MAR01006 (EC 3.3.2.9, 3.3.2.10), encoded by EPHX2 or EPHX1. PMID 11323741, 11323741, 9870464.
- arachidonate + H+ + NADPH + O2 -> 15(R)-HETE + H2O + NADP+ in the endoplasmic reticulum. MAR00997 (EC 1.14.99.1), encoded by PTGS2 or PTGS1.
- 15(R)-HETE + O2 -> (5S,6S)-epoxy-(15R)-hydroxy-ETE + H2O in the endoplasmic reticulum. MAR01000 (EC 1.13.11.34), encoded by ALOX5. PMID 11323741, 11323741, 9870464.
- (5S,6S)-epoxy-(15R)-hydroxy-ETE + H2O <-> 15-epi-lipoxin A4 in the endoplasmic reticulum. MAR01004 (EC 3.3.2.9, 3.3.2.10), encoded by EPHX2 or EPHX1. PMID 11323741, 9870464, 11323741.
- (5S,6S)-epoxy-(15R)-hydroxy-ETE + H2O <-> 15-epi-lipoxin B4 in the endoplasmic reticulum. MAR01008 (EC 3.3.2.9, 3.3.2.10), encoded by EPHX2 or EPHX1. PMID 11323741, 11323741, 9870464.
- 14,15-DiHETE -> 15(S)-HPETE in the nucleus. MAR01011 (EC 1.13.11.31), encoded by ALOX12. PMID 10224163. Closed in the default model.
- 14,15-DiHETE + 2 H+ + O2 -> H2O + lipoxin B4 in the cytosol. MAR01013 (EC 1.13.11.34), encoded by ALOX5. PMID 9870464, 11323741. Closed in the default model.
- 14,15-DiHETE + 2 H+ + O2 -> H2O + lipoxin B4 in the nucleus. MAR01014 (EC 1.13.11.34), encoded by ALOX5. PMID 9870464, 11323741. Closed in the default model.
- arachidonate + O2 -> 12(S)-HPETE in the cytosol. MAR01029 (EC 1.13.11.31), encoded by ALOX12. Closed in the default model.
- 12(S)-HPETE + 2 GSH -> 12(S)-HETE + GSSG + H2O in the cytosol. MAR01037 (EC 1.13.11.31), encoded by ALOX12.
- 12(S)-HETE + NADP+ -> 12-oxoETE + H+ + NADPH in the cytosol. MAR01040, no gene assigned.
- 12(S)-HETE + H+ + NADPH + O2 -> 12,20-diHETE + H2O + NADP+ in the cytosol. MAR01071 (EC 1.14.13.30), encoded by CYP4F11 or CYP4F22 or CYP4F2 or CYP4F8 or CYP4F3. PMID 3040745.
- 12(S)-HETE + 2 H+ + O2 -> 11,12-dihydroxy-(5E,7E,9E,14Z)-eicosatetraenoate + H2O in the cytosol. MAR01073 (EC 1.13.11.31), encoded by ALOX12.
- 12(S)-HETE + H+ + NADH <-> 12-hetre + NAD+ in the cytosol. MAR01074 (EC 1.3.1.-), encoded by PTGR1 or HSD17B12 or TECRL.
- 12(S)-HETE + 2 H+ + O2 -> H2O + leukotriene B4 in the cytosol. MAR01075 (EC 1.13.11.34), encoded by ALOX5. PMID 9837935, 2377602, 10224163. Closed in the default model.
- 12(S)-HPETE <-> hepoxilin B3 in the cytosol. MAR01041 (EC 5.4.4.-), no gene assigned.
- H2O + hepoxilin B3 <-> trioxilin B3 in the cytosol. MAR01042, no gene assigned.
- 12(S)-HPETE <-> hepoxilin A3 in the cytosol. MAR01043 (EC 1.11.1.9), encoded by GPX7 or PRDX6 or GPX8 or GPX4 or GPX2 or GPX6 or GPX3 or GPX5 or GPX1. PMID 9837935, 3942774, 2377602, 10224163.
- GSH + hepoxilin A3 <-> hepoxilin A3-c in the cytosol. MAR01050 (EC 2.5.1.18), encoded by MGST1 or GSTO2 or GSTP1 or MGST2 or GSTT2 or GSTZ1 or GSTT2B or GSTM1 or GSTM5 or GSTM3 or MGST3 or PTGES or GSTO1 or HPGDS or GSTM4 or GSTA4 or GSTA3 or GSTA5 or GSTK1 or GSTM2 or GSTA1 or GSTA2. PMID 9755286.
- H2O + hepoxilin A3 <-> trioxilin A3 in the cytosol. MAR01055 (EC 3.3.2.9, 3.3.2.10), encoded by EPHX2 or EPHX1. PMID 3942774.
- H+ + hepoxilin A3 + NADPH + O2 -> 20-OH-hepoxilin A3 + H2O + NADP+ in the cytosol. MAR01059 (EC 1.14.13.30), encoded by CYP4F11 or CYP4F22 or CYP4F2 or CYP4F8 or CYP4F3. PMID 9837935, 2377602, 10224163.
- arachidonate + O2 -> 12(S)-HPETE in the extracellular. MAR01030 (EC 1.13.11.31), encoded by ALOX12. Closed in the default model.
- 12(S)-HPETE <-> hepoxilin A3 in the extracellular. MAR01045 (EC 1.11.1.9), encoded by GPX7 or PRDX6 or GPX8 or GPX4 or GPX2 or GPX6 or GPX3 or GPX5 or GPX1. PMID 9837935, 3942774, 2377602, 10224163.
- arachidonate + O2 -> 12(S)-HPETE in the endoplasmic reticulum. MAR01033 (EC 1.13.11.31), encoded by ALOX12.
- 12(S)-HPETE + 2 GSH -> 12(S)-HETE + GSSG + H2O in the endoplasmic reticulum. MAR01039 (EC 1.13.11.31), encoded by ALOX12.
- 12(S)-HETE + H+ + NADPH + O2 -> 12,20-diHETE + H2O + NADP+ in the endoplasmic reticulum. MAR01072 (EC 1.14.13.30), encoded by CYP4F11 or CYP4F22 or CYP4F2 or CYP4F8 or CYP4F3. PMID 3040745.
- 12(S)-HETE + 2 H+ + O2 -> H2O + leukotriene B4 in the endoplasmic reticulum. MAR01077 (EC 1.13.11.34), encoded by ALOX5. PMID 9837935, 2377602, 10224163. Closed in the default model.
- 12(S)-HPETE <-> hepoxilin A3 in the endoplasmic reticulum. MAR01049 (EC 1.11.1.9), encoded by GPX7 or PRDX6 or GPX8 or GPX4 or GPX2 or GPX6 or GPX3 or GPX5 or GPX1. PMID 9837935, 3942774, 2377602, 10224163.
- H2O + hepoxilin A3 <-> trioxilin A3 in the endoplasmic reticulum. MAR01057 (EC 3.3.2.9, 3.3.2.10), encoded by EPHX2 or EPHX1. PMID 3942774.
- H+ + hepoxilin A3 + NADPH + O2 -> 20-OH-hepoxilin A3 + H2O + NADP+ in the endoplasmic reticulum. MAR01061 (EC 1.14.13.30), encoded by CYP4F11 or CYP4F22 or CYP4F2 or CYP4F8 or CYP4F3. PMID 9837935, 2377602, 10224163.
- arachidonate + O2 -> 8(S)-HPETE in the cytosol. MAR01062 (EC 1.13.11.31), encoded by ALOX12.
- 8(S)-HPETE + 2 GSH -> 8(S)-HETE + GSSG + H2O in the cytosol. MAR01063 (EC 1.13.11.31), encoded by ALOX12.
- arachidonate + O2 -> (11R)-HPETE in the cytosol. MAR01064 (EC 1.13.11.31), encoded by ALOX12.
- arachidonyl-CoA + H2O -> arachidonate + CoA + H+ in the peroxisome. MAR03015 (EC 3.1.2.2, 3.1.2.22), encoded by ACOT7 or ACOT2 or PPT1 or BAAT or ACOT4 or ACOT1 or ACOT6 or PPT2 or EGFL8. PMID 10092594, 6151837. Closed in the default model.
- arachidonate + O2 -> 15(S)-HPETE in the peroxisome. MAR00987 (EC 1.13.11.33), encoded by ALOX15 or ALOX15B.
- 15(S)-HPETE + O2 -> 5,6-epoxytetraene + H2O2 in the peroxisome. MAR01018 (EC 1.13.11.34), encoded by ALOX5. PMID 9870464, 11323741.
- 5,6-epoxytetraene + H2O <-> lipoxin B4 in the peroxisome. MAR01023 (EC 3.3.2.9, 3.3.2.10), encoded by EPHX2 or EPHX1. PMID 11323741, 9870464.
- 5,6-epoxytetraene + H2O <-> lipoxin A4 in the peroxisome. MAR01028 (EC 3.3.2.9, 3.3.2.10), encoded by EPHX2 or EPHX1. PMID 9870464, 11323741.
- arachidonate + H+ + NADPH + O2 -> 15(R)-HETE + H2O + NADP+ in the peroxisome. MAR00996 (EC 1.14.99.1), encoded by PTGS2 or PTGS1.
- 15(R)-HETE + O2 -> (5S,6S)-epoxy-(15R)-hydroxy-ETE + H2O in the peroxisome. MAR00999 (EC 1.13.11.34), encoded by ALOX5. PMID 11323741, 11323741, 9870464.
- (5S,6S)-epoxy-(15R)-hydroxy-ETE + H2O <-> 15-epi-lipoxin A4 in the peroxisome. MAR01003 (EC 3.3.2.9, 3.3.2.10), encoded by EPHX2 or EPHX1. PMID 11323741, 9870464, 11323741.
- (5S,6S)-epoxy-(15R)-hydroxy-ETE + H2O <-> 15-epi-lipoxin B4 in the peroxisome. MAR01007 (EC 3.3.2.9, 3.3.2.10), encoded by EPHX2 or EPHX1. PMID 11323741, 11323741, 9870464.
- arachidonate + O2 -> 12(S)-HPETE in the peroxisome. MAR01034 (EC 1.13.11.31), encoded by ALOX12.
- 12(S)-HPETE <-> hepoxilin A3 in the peroxisome. MAR01048 (EC 1.11.1.9), encoded by GPX7 or PRDX6 or GPX8 or GPX4 or GPX2 or GPX6 or GPX3 or GPX5 or GPX1. PMID 9837935, 3942774, 2377602, 10224163.
- GSH + hepoxilin A3 <-> hepoxilin A3-c in the peroxisome. MAR01054 (EC 2.5.1.18), encoded by MGST1 or GSTO2 or GSTP1 or MGST2 or GSTT2 or GSTZ1 or GSTT2B or GSTM1 or GSTM5 or GSTM3 or MGST3 or PTGES or GSTO1 or HPGDS or GSTM4 or GSTA4 or GSTA3 or GSTA5 or GSTK1 or GSTM2 or GSTA1 or GSTA2. PMID 9755286.
- H2O + hepoxilin A3 <-> trioxilin A3 in the peroxisome. MAR01058 (EC 3.3.2.9, 3.3.2.10), encoded by EPHX2 or EPHX1. PMID 3942774.